Cardiolipin Biosynthesis CL(20:3(11Z,14Z,17Z)/22:5(7Z,10Z,13Z,16Z,19Z)/14:0/14:0) (SMP0407741)

Organism: Mus musculus
Category: Metabolite Pathway / Metabolic
Propagated by homology from SMP0356104

Summary:
Cardiolipin (CL) is an important component of the inner mitochondrial membrane where it constitutes about 20% of the total lipid composition. It is essential for the optimal function of numerous enzymes that are involved in mitochondrial energy metabolism (Wikipedia). Cardiolipin biosynthesis occurs mainly in the mitochondria, but there also exists an alternative synthesis route for CDP-diacylglycerol that takes place in the endoplasmic reticulum. This second route may supplement this pathway. All membrane-localized enzymes are coloured dark green in the image. First, dihydroxyacetone phosphate (or glycerone phosphate) from glycolysis is used by the cytosolic enzyme glycerol-3-phosphate dehydrogenase [NAD(+)] to synthesize sn-glycerol 3-phosphate. Second, the mitochondrial outer membrane enzyme glycerol-3-phosphate acyltransferase esterifies an acyl-group to the sn-1 position of sn-glycerol 3-phosphate to form 1-acyl-sn-glycerol 3-phosphate (lysophosphatidic acid or LPA). Third, the enzyme 1-acyl-sn-glycerol-3-phosphate acyltransferase converts LPA into phosphatidic acid (PA or 1,2-diacyl-sn-glycerol 3-phosphate) by esterifying an acyl-group to the sn-2 position of the glycerol backbone. PA is then transferred to the inner mitochondrial membrane to continue cardiolipin synthesis. Fourth, magnesium-dependent phosphatidate cytidylyltransferase catalyzes the conversion of PA into CDP-diacylglycerol. Fifth, CDP-diacylglycerol--glycerol-3-phosphate 3-phosphatidyltransferase synthesizes phosphatidylglycerophosphate (PGP). Sixth, phosphatidylglycerophosphatase and protein-tyrosine phosphatase dephosphorylates PGP to form phosphatidylglycerol (PG). Last, cardiolipin synthase catalyzes the synthesis of cardiolipin by transferring a phosphatidyl group from a second CDP-diacylglycerol to PG. It requires a divalent metal cation cofactor.

References:
PMID 3027100, PMID 3755721, PMID 3015943, PMID 1721057, PMID 16682971, PMID 16141072